Phenylalanine metabolism in an organism or community that the file does not name
Subsystem of S65_minglc_871_04-11-2021 (andreas-wagner-uzh/community-assembly-2022), a genome-scale metabolic model of an organism or community that the file does not name. It holds 12 reactions.
The model file names no subsystems; reactions are grouped by the subsystem or pathway that their identifiers have in BiGG, VMH, KEGG or MetaCyc, so a group may be only a fragment of its pathway.

- H2O + 23dhacoa -> 3hadpcoa in the cytosol. (3S)-3-hydroxyacyl-CoA hydro-lyase, no gene assigned.
- NAD + 3hadpcoa -> NADH + H+ + oxadpcoa in the cytosol. (S)-3-hydroxyacyl-CoA:NAD+ oxidoreductase, no gene assigned.
- NADH + O2 + H+ + Phenylpropanoate -> NAD + cis-3-(3-carboxyethyl)-3,5-cyclohexadiene-1,2-diol in the cytosol. 3-phenylpropanoate,NADH:oxygen oxidoreductase (2,3-hydroxylating), no gene assigned.
- NAD + PLCT <-> NADH + H+ + phpyr in the cytosol. Phenyllactate:NAD+ oxidoreductase, no gene assigned.
- 2-Oxoglutarate + D-Phenylalanine <-> phpyr + glu-D in the cytosol. D-Phenylalanine:2-oxoglutarate aminotransferase, no gene assigned.
- H2O + ATP + L-Phenylalanine <-> PPi + AMP + D-Phenylalanine in the cytosol. L-Phenylalanine racemase (ATP-hydrolysing), no gene assigned.
- NADH + O2 + H+ + cinnm -> NAD + cenchddd in the cytosol. trans-Cinnamate,NADH:oxygen oxidoreductase (2,3-hydroxylating), no gene assigned.
- CoA + Hippurate -> Glycine + Benzoyl-CoA in the cytosol. Benzoyl-CoA:glycine N-benzoyltransferase, no gene assigned.
- NADH + H+ + trans-2-Hydroxycinnamate -> NAD + Melilotate in the cytosol. 3-(2-Hydroxyphenyl)propanoate:NAD+ oxidoreductase, no gene assigned.
- O2 + dhcinnm -> hkntd in the cytosol. 2,3-dihydroxycinnamate 1,2-dioxygenase, no gene assigned.
- H2O + 2-Phenylacetamide -> NH3 + pac in the cytosol. 2-phenylacetamide amidohydrolase, no gene assigned.
- NADPH + O2 + H+ + Benzoate -> H2O + NADP + SALC in the cytosol. benzoate,NADPH:oxygen oxidoreductase (2-hydroxylating), no gene assigned.